One subsystem of Lactobacillus rhamnosus R0011 (Tjmoutinho/Lactobacillus), a genome-scale metabolic model of Lacticaseibacillus rhamnosus R0011: 17 reactions and 16 genes.
The model file names no subsystems; reactions are grouped by the subsystem or pathway that their identifiers have in BiGG, VMH, KEGG or MetaCyc, so a group may be only a fragment of its pathway.

reaction | equation | compartment | EC | gene rule | PMID
L-ribulose-5-phosphate 4-epimerase | L-ribulose-5-phosphate ⇌ D-Xylulose5-phosphate | cytosol | 5.1.3.4 | 880592_._5_._peg_._1199 | -
ATP:D-xylulose 5-phosphotransferase | ATP + D-Lyxulose ⇌ ADP + H+ + D-Xylulose5-phosphate | cytosol | 2.7.1.17 | 880592_._5_._peg_._1819 | -
ATP:D-ribulose 5-phosphotransferase | ATP + D-Ribulose ⇌ ADP + H+ + D-Ribulose5-phosphate | cytosol | 2.7.1.16, 2.7.1.47 | 880592_._5_._peg_._1733 | -
D-xylose aldose-ketose-isomerase | Xylose ⇌ D-Lyxulose | cytosol | 5.3.1.5 | 880592_._5_._peg_._249 | -
UTP:alpha-D-glucose-1-phosphate uridylyltransferase | UTP + Glucose-1-phosphate ⇌ PPi + UDP-glucose | cytosol | 2.7.7.9 | 880592_._5_._peg_._225 | -
ATP:3-dehydro-L-gulonate 6-phosphotransferase | ATP + 3-Dehydro-L-gulonate ⇌ ADP + H+ + 3-keto-L-gulonate-6-phosphate | cytosol | 2.7.1.53 | 880592_._5_._peg_._1769 | -
D-Galacturonate aldose-ketose-isomerase | D-Galacturonate ⇌ D-Tagaturonate | cytosol | 5.3.1.12 | 880592_._5_._peg_._1432 | -
ATP:L-xylulose 1-phosphotransferase | ATP + L-Lyxulose ⇌ ADP + H+ + L-Xylulose 1-phosphate | cytosol | 2.7.1.5 | 880592_._5_._peg_._1145 or 880592_._5_._peg_._1769 | -
L-xylulose 1-phosphate glycolaldehyde-lyase (glycerone-phosphate-forming) | L-Xylulose 1-phosphate ⇌ Glycerone-phosphate + Glycolaldehyde | cytosol | 4.1.2.19 | 880592_._5_._peg_._1571 | -
L-ribulose-5-phosphate 3-epimerase | L-ribulose-5-phosphate ⇌ L-Xylulose 5-phosphate | cytosol | 5.-.-.-, 5.1.3.1, 5.1.3.22 | 880592_._5_._peg_._1980 or 880592_._5_._peg_._931 | -
ATP:L-xylulose 5-phosphotransferase | ATP + L-Lyxulose ⇌ ADP + H+ + L-Xylulose 5-phosphate | cytosol | 2.7.1.53 | 880592_._5_._peg_._1769 | -
D-Mannonate:NAD+ 5-oxidoreductase | NAD + D-Mannonate ⇌ NADH + H+ + D-Fructuronate | cytosol | 1.1.1.57 | 880592_._5_._peg_._1434 | -
D-glucuronate aldose-ketose-isomerase | Glucuronate ⇌ D-Fructuronate | cytosol | 5.3.1.12 | 880592_._5_._peg_._1432 | -
L-Arabitol:NADP+ 1-oxidoreductase | NADP + L-Lyxitol ⇌ NADPH + H+ + L-Arabinose | cytosol | 1.1.1.21 | 880592_._5_._peg_._1626 | -
L-Arabinose aldose-ketose-isomerase | L-Arabinose ⇌ L-Ribulose | cytosol | 5.3.1.4 | 880592_._5_._peg_._1695 | -
D-mannonate hydro-lyase | D-Mannonate → H2O + 2-keto-3-deoxygluconate | cytosol | 4.2.1.8 | 880592_._5_._peg_._1433 | -
2-Dehydro-3-deoxy-D-gluconate:NAD+ 5-oxidoreductase | NAD + 2-keto-3-deoxygluconate ⇌ NADH + H+ + 2,5-Diketo-3-deoxy-D-gluconate | cytosol | 1.1.1.125, 1.1.1.127 | 880592_._5_._peg_._1165 or 880592_._5_._peg_._1165 | -

Genes: 880592_._5_._peg_._1819, 880592_._5_._peg_._1199, 880592_._5_._peg_._1733, 880592_._5_._peg_._1695, 880592_._5_._peg_._249, 880592_._5_._peg_._225, 880592_._5_._peg_._1165, 880592_._5_._peg_._1769, 880592_._5_._peg_._1432, 880592_._5_._peg_._1145, 880592_._5_._peg_._1980, 880592_._5_._peg_._931, 880592_._5_._peg_._1434, 880592_._5_._peg_._1626, 880592_._5_._peg_._1433, 880592_._5_._peg_._1571

Subsystem: Pentose and glucuronate interconversions